Pathway: Valine, leucine and isoleucine degradation - Yersinia enterocolitica subsp. palearctica 105.5R(r) (serotype:O:9)
KEGG pathway yep00280
Organism: Yersinia enterocolitica subsp. palearctica 105.5R(r) (serotype:O:9) (Prokaryotes > Bacteria > Enterobacteria > Yersinia)
Projected from a reference pathway through KEGG orthologs, so not all of it need apply to this organism.
Class: Metabolism > Amino acid metabolism

Reactions
  L-Leucine <=> 4-Methyl-2-oxopentanoate. L-Leucine + 2-Oxoglutarate <=> 4-Methyl-2-oxopentanoate + L-Glutamate (R01090, EC 2.6.1.42). Catalysed by branched-chain amino acid aminotransferase: YE105_C0148.
  Enzyme N6-(dihydrolipoyl)lysine => Enzyme N6-(lipoyl)lysine. Enzyme N6-(dihydrolipoyl)lysine + NAD+ <=> Enzyme N6-(lipoyl)lysine + NADH + H+ (R07618, EC 1.8.1.4). Catalysed by dihydrolipoyl dehydrogenase: YE105_C0815, YE105_C0130.
  (R)-Methylmalonyl-CoA <=> Succinyl-CoA (R00833, EC 5.4.99.2). Catalysed by methylmalonyl-CoA mutase: YE105_C1976.
  2-Methylbut-2-enoyl-CoA => (2S,3S)-3-Hydroxy-2-methylbutanoyl-CoA. (2S,3S)-3-Hydroxy-2-methylbutanoyl-CoA <=> 2-Methylbut-2-enoyl-CoA + H2O (R04204, EC 4.2.1.17). Catalysed by 3-hydroxyacyl-CoA dehydrogenase / enoyl-CoA hydratase / 3-hydroxybutyryl-CoA epimerase: YE105_C2829; 3-hydroxyacyl-CoA dehydrogenase / enoyl-CoA hydratase / 3-hydroxybutyryl-CoA epimerase / enoyl-CoA isomerase: YE105_C0269.
  (2S,3S)-3-Hydroxy-2-methylbutanoyl-CoA <=> 2-Methylacetoacetyl-CoA. (2S,3S)-3-Hydroxy-2-methylbutanoyl-CoA + NAD+ <=> 2-Methylacetoacetyl-CoA + NADH + H+ (R04203, EC 1.1.1.35). Catalysed by 3-hydroxyacyl-CoA dehydrogenase / enoyl-CoA hydratase / 3-hydroxybutyryl-CoA epimerase: YE105_C2829; 3-hydroxyacyl-CoA dehydrogenase / enoyl-CoA hydratase / 3-hydroxybutyryl-CoA epimerase / enoyl-CoA isomerase: YE105_C0269.
  2-Methylacetoacetyl-CoA => Propanoyl-CoA + Acetyl-CoA. Propanoyl-CoA + Acetyl-CoA <=> CoA + 2-Methylacetoacetyl-CoA (R00927, EC 2.3.1.16). Catalysed by acetyl-CoA acyltransferase: YE105_C0268, YE105_C2830.
  Acetyl-CoA <=> Acetoacetyl-CoA. 2 Acetyl-CoA <=> CoA + Acetoacetyl-CoA (R00238, EC 2.3.1.16). Catalysed by acetyl-CoA acyltransferase: YE105_C0268, YE105_C2830.
  2-Methylprop-2-enoyl-CoA => (S)-3-Hydroxyisobutyryl-CoA. 2-Methylprop-2-enoyl-CoA + H2O <=> (S)-3-Hydroxyisobutyryl-CoA (R04224, EC 4.2.1.17). Catalysed by 3-hydroxyacyl-CoA dehydrogenase / enoyl-CoA hydratase / 3-hydroxybutyryl-CoA epimerase: YE105_C2829; 3-hydroxyacyl-CoA dehydrogenase / enoyl-CoA hydratase / 3-hydroxybutyryl-CoA epimerase / enoyl-CoA isomerase: YE105_C0269.
  3-Methylcrotonyl-CoA <=> 3-Hydroxyisovaleryl-CoA. 3-Hydroxyisovaleryl-CoA <=> 3-Methylcrotonyl-CoA + H2O (R04137, EC 4.2.1.17). Catalysed by 3-hydroxyacyl-CoA dehydrogenase / enoyl-CoA hydratase / 3-hydroxybutyryl-CoA epimerase: YE105_C2829; 3-hydroxyacyl-CoA dehydrogenase / enoyl-CoA hydratase / 3-hydroxybutyryl-CoA epimerase / enoyl-CoA isomerase: YE105_C0269.
  L-Valine <=> 3-Methyl-2-oxobutanoic acid. L-Valine + 2-Oxoglutarate <=> 3-Methyl-2-oxobutanoic acid + L-Glutamate (R01214, EC 2.6.1.42). Catalysed by branched-chain amino acid aminotransferase: YE105_C0148.
  2-Methyl-3-oxopropanoate => Propanoyl-CoA. 2-Methyl-3-oxopropanoate + CoA + NAD+ <=> Propanoyl-CoA + CO2 + NADH + H+ (R00922, EC 1.2.1.27). Catalysed by malonate-semialdehyde dehydrogenase (acetylating) / methylmalonate-semialdehyde dehydrogenase: YE105_C3750.
  L-Isoleucine <=> (S)-3-Methyl-2-oxopentanoic acid. L-Isoleucine + 2-Oxoglutarate <=> (S)-3-Methyl-2-oxopentanoic acid + L-Glutamate (R02199, EC 2.6.1.42). Catalysed by branched-chain amino acid aminotransferase: YE105_C0148.
